SRR9275297.asm1 (Gibbons-Lab/2021_microbiome_course_data): Histidine metabolism
Organism: an organism or community that the file does not name
15 reactions and 13 genes.
The model file names no subsystems; reactions are grouped by the subsystem or pathway that their identifiers have in BiGG, VMH, KEGG or MetaCyc, so a group may be only a fragment of its pathway.

1. Phosphoribosylpyrophosphate synthetase (PRPPS), EC 2.7.6.1
   ATP + Alpha-D-Ribose 5-phosphate <-> AMP + H+ + 5-Phospho-alpha-D-ribose 1-diphosphate  (cytosol)
   Genes: k141_15_126 or k141_50_11

2. ATP phosphoribosyltransferase (ATPPRT), EC 2.4.2.17
   ATP + 5-Phospho-alpha-D-ribose 1-diphosphate -> Diphosphate + 1-(5-Phosphoribosyl)-ATP  (cytosol)
   Genes: k141_47_34

3. Phosphoribosyl-ATP pyrophosphatase (PRATPP), EC 3.6.1.31
   H2O + 1-(5-Phosphoribosyl)-ATP -> H+ + Diphosphate + 1-(5-Phosphoribosyl)-AMP  (cytosol)
   Genes: k141_27_16 or k141_47_35 or k141_8_4

4. Phosphoribosyl-AMP cyclohydrolase (PRAMPC), EC 3.5.4.19
   H2O + 1-(5-Phosphoribosyl)-AMP -> 1-(5-Phosphoribosyl)-5-[(5-phosphoribosylamino)methylideneamino]imidazole-4-carboxamide  (cytosol)
   Genes: k141_27_16 or k141_8_4

5. 1-(5-phosphoribosyl)-5-[(5-phosphoribosylamino)methylideneamino)imidazole-4-carboxamide isomerase (PRMICI), EC 5.3.1.16
   1-(5-Phosphoribosyl)-5-[(5-phosphoribosylamino)methylideneamino]imidazole-4-carboxamide <-> 5-[(5-phospho-1-deoxyribulos-1-ylamino)methylideneamino]-1-(5-phosphoribosyl)imidazole-4-carboxamide  (cytosol)
   Genes: k141_27_17 or k141_8_9

6. Imidazole-glycerol-3-phosphate synthase (IG3PS), EC 2.4.2.-, 4.1.3.-
   L-Glutamine + 5-[(5-phospho-1-deoxyribulos-1-ylamino)methylideneamino]-1-(5-phosphoribosyl)imidazole-4-carboxamide -> 5-Amino-1-(5-Phospho-D-ribosyl)imidazole-4-carboxamide + D-erythro-1-(Imidazol-4-yl)glycerol 3-phosphate + L-Glutamate + H+  (cytosol)
   Genes: k141_27_17 or (k141_27_17 and k141_8_8)

7. Imidazoleglycerol-phosphate dehydratase (IGPDH), EC 4.2.1.19
   D-erythro-1-(Imidazol-4-yl)glycerol 3-phosphate -> H2O + 3-(Imidazol-4-yl)-2-oxopropyl phosphate  (cytosol)
   Genes: k141_8_6

8. Histidinol-phosphate transaminase (HSTPT), EC 2.6.1.9
   L-Glutamate + 3-(Imidazol-4-yl)-2-oxopropyl phosphate -> 2-Oxoglutarate + L-Histidinol phosphate  (cytosol)
   Genes: k141_31_107 or k141_8_5 or k141_8_8

9. Histidinol-phosphatase (HISTP), EC 3.1.3.15
   H2O + L-Histidinol phosphate -> L-Histidinol + Phosphate  (cytosol)
   Genes: k141_8_6

10. Histidinol dehydrogenase, cytosol (HDH), EC 1.1.1.23
   H2O + L-Histidinol + 2 NAD+ -> 3 H+ + L-Histidine + 2 NADH  (cytosol)
   Genes: k141_8_4

11. Histidase r (HISDr), EC 4.3.1.3
   L-Histidine -> Ammonium + Urocanate  (cytosol)
   Genes: k141_26_24

12. Urocanase (URCN), EC 4.2.1.49
   H2O + Urocanate -> 4-Imidazolone-5-propanoate  (cytosol)

13. Histidinol dehydrogenase (HISTD), EC 1.1.1.23
   H2O + L-Histidinol + 2 NAD+ -> 3 H+ + L-Histidine + 2 NADH  (cytosol)
   Genes: k141_8_4

14. Histidinol dehydrogenase step (Histidinal forming) (HISTDa)
   L-Histidinol + NAD+ <-> H+ + L-histidinal + NADH  (cytosol)
   Genes: k141_8_4

15. Histidinol dehydrogenase (histidine forming) (HISTDb)
   H2O + L-histidinal + NAD+ -> 2 H+ + L-Histidine + NADH  (cytosol)
   Genes: k141_8_4

Genes: k141_47_34, k141_8_4, k141_26_24, k141_8_6, k141_31_107, k141_8_5, k141_8_8, k141_27_17, k141_27_16, k141_47_35, k141_8_9, k141_15_126, k141_50_11